Pathway: Pyrimidine metabolism - Helicobacter pylori 51
KEGG pathway hpd00240
Organism: Helicobacter pylori 51 (Prokaryotes > Bacteria > Campylobacterota > Helicobacter)
Genes are placed on KEGG's reference pathway by orthology. The organism may not use every step.
Class: Metabolism > Nucleotide metabolism

[Pyrimidine deoxyribonucleotide biosynthesis, UDP => dTTP (module M00938, complete in this genome)]
Step 1: UDP => dUDP. dUDP + Thioredoxin disulfide + H2O <=> Thioredoxin + UDP (R02018, EC 1.17.4.1). Catalysed by ribonucleoside-diphosphate reductase alpha chain: nrdA (KHP_0645); ribonucleoside-diphosphate reductase beta chain: nrdB (KHP_0991).
Step 2: dUDP <=> dUTP. ATP + dUDP <=> ADP + dUTP (R02331, EC 2.7.4.6). Catalysed by nucleoside-diphosphate kinase: ndk (KHP_0197).
Step 3: dUTP => dUMP. dUTP + H2O <=> dUMP + Diphosphate (R02100, EC 3.6.1.23). Catalysed by dUTP diphosphatase: dut (KHP_0467).
Step 4: dUMP => dTMP. 5,10-Methylenetetrahydrofolate + dUMP + NADPH + H+ <=> Tetrahydrofolate + dTMP + NADP+ (R06613, EC 2.1.1.148). Catalysed by thymidylate synthase (FAD): KHP_1384.
Step 5: dTMP => dTDP. ATP + dTMP <=> ADP + dTDP (R02094, EC 2.7.4.9). Catalysed by dTMP kinase: tmK (KHP_1325).
Step 6: dTDP <=> dTTP. ATP + dTDP <=> ADP + dTTP (R02093, EC 2.7.4.6). Catalysed by nucleoside-diphosphate kinase: ndk.

[Pyrimidine ribonucleotide biosynthesis, UMP => UDP/UTP,CDP/CTP (module M00052, complete in this genome)]
Step 1: UMP <=> UDP. ATP + UMP <=> ADP + UDP (R00158, EC 2.7.4.22). Catalysed by uridylate kinase: pyrH (KHP_0550).
Step 2: UDP <=> UTP. ATP + UDP <=> ADP + UTP (R00156, EC 2.7.4.6). Catalysed by nucleoside-diphosphate kinase: ndk.
Step 3: UTP => CTP. ATP + UTP + Ammonia <=> ADP + Orthophosphate + CTP (R00571, EC 6.3.4.2). Catalysed by CTP synthase: pyrG (KHP_0338). Alternatively: ATP + UTP + L-Glutamine + H2O <=> ADP + Orthophosphate + CTP + L-Glutamate (R00573, EC 6.3.4.2). Catalysed by CTP synthase: pyrG.
Step 4: CTP <=> CDP. ATP + CDP <=> ADP + CTP (R00570, EC 2.7.4.6). Catalysed by nucleoside-diphosphate kinase: ndk.

[Deoxyribonucleotide biosynthesis, ADP/GDP/CDP/UDP => dATP/dGTP/dCTP/dUTP (module M00053, complete in this genome)]
Step 1: ADP => dADP. dADP + Thioredoxin disulfide + H2O <=> Thioredoxin + ADP (R02017, EC 1.17.4.1). Catalysed by ribonucleoside-diphosphate reductase alpha chain: nrdA; ribonucleoside-diphosphate reductase beta chain: nrdB.
Step 2: dADP => dATP. ATP + dADP <=> ADP + dATP (R01137, EC 2.7.4.6). Catalysed by nucleoside-diphosphate kinase: ndk.
Step 3: New starting compound: GDP => dGDP. dGDP + Thioredoxin disulfide + H2O <=> GDP + Thioredoxin (R02019, EC 1.17.4.1). Catalysed by ribonucleoside-diphosphate reductase alpha chain: nrdA; ribonucleoside-diphosphate reductase beta chain: nrdB.
Step 4: dGDP => dGTP. ATP + dGDP <=> ADP + dGTP (R01857, EC 2.7.4.6). Catalysed by nucleoside-diphosphate kinase: ndk.
Step 5: New starting compound: CDP => dCDP. dCDP + Thioredoxin disulfide + H2O <=> Thioredoxin + CDP (R02024, EC 1.17.4.1). Catalysed by ribonucleoside-diphosphate reductase alpha chain: nrdA; ribonucleoside-diphosphate reductase beta chain: nrdB.
Step 6: dCDP <=> dCTP. ATP + dCDP <=> ADP + dCTP (R02326, EC 2.7.4.6). Catalysed by nucleoside-diphosphate kinase: ndk.
Step 7: New starting compound: UDP => dUDP. Reaction R02018 (nrdA, nrdB), as in step 1 of module M00938.
Step 8: dUDP <=> dUTP. Reaction R02331 (ndk), as in step 2 of module M00938.

[De novo pyrimidine biosynthesis, glutamine (+ PRPP) => UMP (module M00051, partly present)]
Step 1: L-Glutamine => Carbamoyl phosphate. 2 ATP + L-Glutamine + HCO3- + H2O <=> 2 ADP + Orthophosphate + L-Glutamate + Carbamoyl phosphate (R00575, EC 6.3.5.5). Catalysed by carbamoyl-phosphate synthase large subunit: carB (KHP_0857); carbamoyl-phosphate synthase small subunit: pyrAa (KHP_1133).
Step 2: Carbamoyl phosphate => N-Carbamoyl-L-aspartate. Carbamoyl phosphate + L-Aspartate <=> Orthophosphate + N-Carbamoyl-L-aspartate (R01397, EC 2.1.3.2). Catalysed by aspartate carbamoyltransferase catalytic subunit: pyrB (KHP_0354).
Step 3: N-Carbamoyl-L-aspartate <=> (S)-Dihydroorotate. (S)-Dihydroorotate + H2O <=> N-Carbamoyl-L-aspartate (R01993, EC 3.5.2.3). Catalysed by dihydroorotase: pyrC (KHP_0264), pyrC (KHP_0737).
Step 4: (S)-Dihydroorotate <=> Orotate. (S)-Dihydroorotate + Quinone <=> Orotate + Hydroquinone (R01868, EC 1.3.5.2). Catalysed by dihydroorotate dehydrogenase: pyrD (KHP_0423).
Step 5: Orotate + 5-Phospho-alpha-D-ribose 1-diphosphate <=> Orotidine 5'-phosphate. Orotidine 5'-phosphate + Diphosphate <=> Orotate + 5-Phospho-alpha-D-ribose 1-diphosphate (R01870, EC 2.4.2.10). Catalysed by orotate phosphoribosyltransferase: pyrE (KHP_1153).
Step 6: Orotidine 5'-phosphate => UMP. Orotidine 5'-phosphate <=> UMP + CO2 (R00965, EC 4.1.1.23). Catalysed by orotidine-5'-phosphate decarboxylase: pyrF (KHP_0005).

[Further reactions]
- 3-Oxopropanoate => 3-Hydroxypropanoate. 3-Hydroxypropanoate + NADP+ <=> 3-Oxopropanoate + NADPH + H+ (R09289, EC 1.1.1.-). Catalysed by 3-hydroxy acid dehydrogenase / malonic semialdehyde reductase: KHP_0997.
- UMP => Uridine. UMP + H2O <=> Uridine + Orthophosphate (R00963, EC 3.1.3.5). Catalysed by 5'/3'-nucleotidase: surE (KHP_0868).
- dUMP => dUDP. ATP + dUMP <=> ADP + dUDP (R02098, EC 2.7.4.9). Catalysed by dTMP kinase: tmK.
- dUMP => Deoxyuridine. dUMP + H2O <=> Deoxyuridine + Orthophosphate (R02102, EC 3.1.3.5). Catalysed by 5'/3'-nucleotidase: surE.
- dTMP => Thymidine. dTMP + H2O <=> Thymidine + Orthophosphate (R01569, EC 3.1.3.5). Catalysed by 5'/3'-nucleotidase: surE.
- dTTP => dTMP. dTTP + H2O <=> dTMP + Diphosphate (R11323, EC 3.6.1.-). Catalysed by nucleoside triphosphate pyrophosphatase: maf (KHP_1136).
- UTP => UMP. UTP + H2O <=> UMP + Diphosphate (R00662, EC 3.6.1.-). Catalysed by nucleoside triphosphate pyrophosphatase: maf.
- CTP => CMP. CTP + H2O <=> CMP + Diphosphate (R00515, EC 3.6.1.-). Catalysed by nucleoside triphosphate pyrophosphatase: maf.
- CMP => Cytidine. CMP + H2O <=> Cytidine + Orthophosphate (R00511, EC 3.1.3.5). Catalysed by 5'/3'-nucleotidase: surE.
- dCMP => Deoxycytidine. dCMP + H2O <=> Deoxycytidine + Orthophosphate (R01664, EC 3.1.3.5). Catalysed by 5'/3'-nucleotidase: surE.
- 2'-Deoxy-5-hydroxymethylcytidine-5'-diphosphate => 2'-Deoxy-5-hydroxymethylcytidine-5'-triphosphate. 2'-Deoxy-5-hydroxymethylcytidine-5'-diphosphate + ATP <=> 2'-Deoxy-5-hydroxymethylcytidine-5'-triphosphate + ADP (R00139, EC 2.7.4.6). Catalysed by nucleoside-diphosphate kinase: ndk.
- dCTP => dUTP. dCTP + H2O <=> dUTP + Ammonia (R02325, EC 3.5.4.13). Catalysed by dCTP deaminase: dcd (KHP_0984).
- 2',3'-Cyclic UMP => 3'-UMP. 2',3'-Cyclic UMP + H2O <=> 3'-UMP (R03538, EC 3.1.4.16). Catalysed by 2',3'-cyclic-nucleotide 2'-phosphodiesterase / 3'-nucleotidase: cpdB (KHP_0107).
- 3'-UMP => Uridine. 3'-UMP + H2O <=> Uridine + Orthophosphate (R01877, EC 3.1.3.6). Catalysed by 2',3'-cyclic-nucleotide 2'-phosphodiesterase / 3'-nucleotidase: cpdB; 5'/3'-nucleotidase: surE.
- 2',3'-Cyclic CMP => 3'-CMP. 2',3'-Cyclic CMP + H2O <=> 3'-CMP (R03929, EC 3.1.4.16). Catalysed by 2',3'-cyclic-nucleotide 2'-phosphodiesterase / 3'-nucleotidase: cpdB.
- 3'-CMP => Cytidine. 3'-CMP + H2O <=> Cytidine + Orthophosphate (R02370, EC 3.1.3.6). Catalysed by 2',3'-cyclic-nucleotide 2'-phosphodiesterase / 3'-nucleotidase: cpdB; 5'/3'-nucleotidase: surE.

[Compounds on the reference map, across all species]
UDP; DNA; RNA; CMP; CTP; L-Glutamine; UTP; Urea; beta-Alanine; UMP; Uracil; CDP; 5-Phospho-alpha-D-ribose 1-diphosphate; Carbamoyl phosphate; Thymine; Thymidine; 3-Oxopropanoate; dCMP; Orotate; Uridine; (S)-Dihydroorotate; dTDP; dTMP; dUMP; Cytosine; Malonate; 5,6-Dihydrouracil; N-Carbamoyl-L-aspartate; dCTP; dTTP; dUTP; Cytidine; Deoxyuridine; 2-Deoxy-D-ribose 1-phosphate; dCDP; Barbiturate; Deoxycytidine; 3',5'-Cyclic CMP; 3-Hydroxypropanoate; Orotidine 5'-phosphate; Pseudouridine 5'-phosphate; (R)-3-Amino-2-methylpropanoate; dUDP; 3'-UMP; Carbamate; Pseudouridine; Methylmalonate; 2',3'-Cyclic CMP; 2',3'-Cyclic UMP; 5-Methylcytosine; 3-Ureidopropionate; 5-Hydroxymethyldeoxycytidylate; 5-Methylbarbiturate; 3'-CMP; P1,P4-Bis(5'-uridyl) tetraphosphate; 2'-Deoxy-5-hydroxymethylcytidine-5'-diphosphate; 2'-Deoxy-5-hydroxymethylcytidine-5'-triphosphate; 3-Oxo-3-ureidopropanoate; (Z)-3-Ureidoacrylate peracid; (Z)-3-Peroxyaminoacrylate; Aminoacrylate; Ureidoacrylate; 3-Oxo-3-ureidoisobutyrate; (R)-5,6-Dihydrothymine; (R)-3-Ureidoisobutyrate; 3',5'-Cyclic UMP

[Modules complete in this genome]
- Pyrimidine ribonucleotide biosynthesis, UMP => UDP/UTP,CDP/CTP (M00052)
- Deoxyribonucleotide biosynthesis, ADP/GDP/CDP/UDP => dATP/dGTP/dCTP/dUTP (M00053)
- Pyrimidine deoxyribonucleotide biosynthesis, UDP => dTTP (M00938)

[Related pathways]
- Pentose phosphate pathway; Arginine biosynthesis; Alanine, aspartate and glutamate metabolism; Valine, leucine and isoleucine degradation; beta-Alanine metabolism
